p-thermo_repair (HaijiaoShi/BIM): 00621 - Dioxin degradation
Organism: an organism or community that the file does not name
5 reactions and 15 genes.

reaction | equation | compartment | EC | gene rule | PMID
hydroxymuconate tautomerase | 2-Hydroxymuconate => gamma-Oxalocrotonate | cytosol | 5.3.2.6 | RTMO00927 or RTMO01262 or RTMO01828 or RTMO01885 | -
4-Oxalocrotonate carboxy-lyase | gamma-Oxalocrotonate => CO2 + 2-Hydroxy-2,4-pentadienoate | cytosol | 4.1.1.77 | RTMO01886 or RTMO01251 | -
4-hydroxy-2-oxopentanoate hydro-lyase (2-oxopent-4-enoate-forming) | H2O + 2-Hydroxy-2,4-pentadienoate => 4-Hydroxy-2-oxopentanoate | cytosol | 4.2.1.80 | RTMO01255 | -
4-hydroxy-2-oxopentanoate pyruvate-lyase (acetaldehyde-forming) | 4-Hydroxy-2-oxopentanoate => Acetaldehyde + H+ + Pyruvate | cytosol | 4.1.3.39, 4.1.2.n4, 4.1.2.- | RTMO01252 or RTMO03547 or RTMO01887 | -
acetaldehyde:NAD+ oxidoreductase (CoA-acetylating) | Acetaldehyde + CoA + NAD+ <=> Acetyl-CoA + H+ + NADH | cytosol | 1.2.1.10 | RTMO01253 or RTMO02838 or RTMO03546 or RTMO04740 or RTMO01888 | -

Genes: RTMO01253, RTMO02838, RTMO03546, RTMO04740, RTMO01888, RTMO01252, RTMO03547, RTMO01887, RTMO01255, RTMO01886, RTMO01251, RTMO00927, RTMO01262, RTMO01828, RTMO01885